One subsystem of agita_genomic (mishakula-group/Dechloromonas_agitata_GSM), a genome-scale metabolic model of an organism or community that the file does not name: 22 reactions and 2 genes.

1. Butanoate:CoA ligase (AMP-forming), EC 6.2.1.3
   ATP-c0 + CoA-c0 + Butyrate -> PPi-c0 + H+-c0 + AMP-c0 + Butyryl-CoA-c0  (cytosol)
   Genes: NZ_KI912532_1_2278586_2280244 or NZ_KI912532_1_615450_613840

2. fatty-acid--CoA ligase (Iso-C16:1), EC 6.2.1.3
   ATP-c0 + CoA-c0 + Fatty acid (Iso-C16-c0 <-> PPi-c0 + H+-c0 + AMP-c0 + Iso-C16:1 CoA  (cytosol)
   Genes: NZ_KI912532_1_2278586_2280244 or NZ_KI912532_1_615450_613840

3. fatty-acid--CoA ligase (anteiso-C17:1), EC 6.2.1.3
   ATP-c0 + CoA-c0 + Fatty acid (Anteiso-C17-c0 <-> PPi-c0 + H+-c0 + AMP-c0 + Anteiso-C17:1 CoA  (cytosol)
   Genes: NZ_KI912532_1_2278586_2280244 or NZ_KI912532_1_615450_613840

4. fatty-acid--CoA ligase (Iso-C17:1), EC 6.2.1.3
   ATP-c0 + CoA-c0 + Fatty acid (Iso-C17-c0 <-> PPi-c0 + H+-c0 + AMP-c0 + Iso-C17:1 CoA  (cytosol)
   Genes: NZ_KI912532_1_2278586_2280244 or NZ_KI912532_1_615450_613840

5. Palmitate:CoA ligase (AMP-forming), EC 6.2.1.3
   ATP-c0 + CoA-c0 + Palmitate-c0 -> PPi-c0 + H+-c0 + AMP-c0 + Palmitoyl-CoA-c0  (cytosol)
   Genes: NZ_KI912532_1_2278586_2280244 or NZ_KI912532_1_615450_613840

6. FACOAL170(anteiso), EC 6.2.1.3
   ATP-c0 + CoA-c0 + fa12 -> PPi-c0 + AMP-c0 + fa12coa  (cytosol)
   Genes: NZ_KI912532_1_2278586_2280244 or NZ_KI912532_1_615450_613840

7. FACOAL170(ISO), EC 6.2.1.3
   ATP-c0 + CoA-c0 + fa11 -> PPi-c0 + AMP-c0 + fa11coa  (cytosol)
   Genes: NZ_KI912532_1_2278586_2280244 or NZ_KI912532_1_615450_613840

8. acyl-coenzyme A ligase, EC 6.2.1.3
   ATP-c0 + CoA-c0 + Myristic acid -> PPi-c0 + H+-c0 + AMP-c0 + Myristoyl-CoA-c0  (cytosol)
   Genes: NZ_KI912532_1_2278586_2280244 or NZ_KI912532_1_615450_613840

9. fatty-acid-CoA ligase (decanoate transport via vectoral Co-A coupling), EC 6.2.1.3
   ATP-c0 [cytosol] + CoA-c0 [cytosol] + H+-e0 [extracellular] + Decanoate [extracellular] -> PPi-c0 [cytosol] + 2 H+-c0 [cytosol] + AMP-c0 [cytosol] + Decanoyl-CoA-c0 [cytosol]
   Genes: NZ_KI912532_1_2278586_2280244 or NZ_KI912532_1_615450_613840

10. fatty-acid-CoA ligase (dodecanoate transport via vectoral Co-A coupling), EC 6.2.1.3
   ATP-c0 [cytosol] + CoA-c0 [cytosol] + H+-e0 [extracellular] + ddca [extracellular] -> PPi-c0 [cytosol] + 2 H+-c0 [cytosol] + AMP-c0 [cytosol] + Lauroyl-CoA-c0 [cytosol]
   Genes: NZ_KI912532_1_2278586_2280244 or NZ_KI912532_1_615450_613840

11. fatty-acid-CoA ligase (tetradecanoate transport via vectoral Co-A coupling), EC 6.2.1.3
   ATP-c0 [cytosol] + CoA-c0 [cytosol] + H+-e0 [extracellular] + Myristic acid [extracellular] -> PPi-c0 [cytosol] + 2 H+-c0 [cytosol] + AMP-c0 [cytosol] + Myristoyl-CoA-c0 [cytosol]
   Genes: NZ_KI912532_1_2278586_2280244 or NZ_KI912532_1_615450_613840

12. fatty-acid-CoA ligase (tetradecenoate transport via vectoral Co-A coupling), EC 6.2.1.3
   ATP-c0 [cytosol] + CoA-c0 [cytosol] + H+-e0 [extracellular] + tetradecenoate [extracellular] -> PPi-c0 [cytosol] + H+-c0 [cytosol] + AMP-c0 [cytosol] + Tetradecenoyl-CoA [cytosol]
   Genes: NZ_KI912532_1_2278586_2280244 or NZ_KI912532_1_615450_613840

13. fatty-acid-CoA ligase (hexadecanoate transport via vectoral Co-A coupling), EC 6.2.1.3
   ATP-c0 [cytosol] + CoA-c0 [cytosol] + H+-e0 [extracellular] + Palmitate-e0 [extracellular] -> PPi-c0 [cytosol] + 2 H+-c0 [cytosol] + AMP-c0 [cytosol] + Palmitoyl-CoA-c0 [cytosol]
   Genes: NZ_KI912532_1_2278586_2280244 or NZ_KI912532_1_615450_613840

14. fatty-acid-CoA ligase (hexadecenoate transport via vectoral Co-A coupling), EC 6.2.1.3
   ATP-c0 [cytosol] + CoA-c0 [cytosol] + H+-e0 [extracellular] + hexadecenoate [extracellular] -> PPi-c0 [cytosol] + H+-c0 [cytosol] + AMP-c0 [cytosol] + Hexadecenoyl-CoA [cytosol]
   Genes: NZ_KI912532_1_2278586_2280244 or NZ_KI912532_1_615450_613840

15. fatty-acid-CoA ligase (octadecanoate transport via vectoral Co-A coupling), EC 6.2.1.3
   ATP-c0 [cytosol] + CoA-c0 [cytosol] + H+-e0 [extracellular] + ocdca-e0 [extracellular] -> PPi-c0 [cytosol] + 2 H+-c0 [cytosol] + AMP-c0 [cytosol] + strcoa-c0 [cytosol]
   Genes: NZ_KI912532_1_2278586_2280244 or NZ_KI912532_1_615450_613840

16. fatty-acid-CoA ligase (octadecenoate transport via vectoral Co-A coupling), EC 6.2.1.3
   ATP-c0 [cytosol] + CoA-c0 [cytosol] + H+-e0 [extracellular] + octadecenoate [extracellular] -> PPi-c0 [cytosol] + H+-c0 [cytosol] + AMP-c0 [cytosol] + Octadecenoyl-CoA [cytosol]
   Genes: NZ_KI912532_1_2278586_2280244 or NZ_KI912532_1_615450_613840

17. fatty-acid-CoA ligase (hexanoate transport via vectoral Co-A coupling), EC 6.2.1.3
   ATP-c0 [cytosol] + CoA-c0 [cytosol] + H+-e0 [extracellular] + Hexanoate-e0 [extracellular] -> PPi-c0 [cytosol] + 2 H+-c0 [cytosol] + AMP-c0 [cytosol] + Hexanoyl-CoA [cytosol]
   Genes: NZ_KI912532_1_2278586_2280244 or NZ_KI912532_1_615450_613840

18. fatty-acid-CoA ligase (octanoate transport via vectoral Co-A coupling), EC 6.2.1.3
   ATP-c0 [cytosol] + CoA-c0 [cytosol] + H+-e0 [extracellular] + octanoate-e0 [extracellular] -> PPi-c0 [cytosol] + 2 H+-c0 [cytosol] + AMP-c0 [cytosol] + Octanoyl-CoA-c0 [cytosol]
   Genes: NZ_KI912532_1_2278586_2280244 or NZ_KI912532_1_615450_613840

19. octanoyl-CoA ligase, EC 6.2.1.3
   ATP-c0 + CoA-c0 + octanoate-c0 -> PPi-c0 + H+-c0 + AMP-c0 + Octanoyl-CoA-c0  (cytosol)
   Genes: NZ_KI912532_1_2278586_2280244 or NZ_KI912532_1_615450_613840

20. acyl-coenzyme A ligase, EC 6.2.1.3
   ATP-c0 + CoA-c0 + ocdca-c0 -> PPi-c0 + H+-c0 + AMP-c0 + strcoa-c0  (cytosol)
   Genes: NZ_KI912532_1_2278586_2280244 or NZ_KI912532_1_615450_613840

21. acyl-coenzyme A ligase, EC 6.2.1.3
   ATP-c0 + CoA-c0 + ddca -> PPi-c0 + H+-c0 + AMP-c0 + Lauroyl-CoA-c0  (cytosol)
   Genes: NZ_KI912532_1_2278586_2280244 or NZ_KI912532_1_615450_613840

22. fatty-acid--CoA ligase (decanoate), peroxisomal, EC 6.2.1.3
   ATP-c0 + CoA-c0 + Decanoate -> PPi-c0 + H+-c0 + AMP-c0 + Decanoyl-CoA-c0  (cytosol)
   Genes: NZ_KI912532_1_2278586_2280244 or NZ_KI912532_1_615450_613840

Subsystem: linoleate biosynthesis II (animals)